One subsystem of KBase model GCF_001278075.1, a genome-scale metabolic model of Streptomyces pristinaespiralis: 3 reactions and 5 genes.
The model file names no subsystems; reactions are grouped by the subsystem or pathway that their identifiers have in BiGG, VMH, KEGG or MetaCyc, so a group may be only a fragment of its pathway.

reaction | equation | compartment | EC | gene rule | PMID
ATP:D-fructose-6-phosphate 1-phosphotransferase | ATP + D-fructose-6-phosphate <=> ADP + H+ + D-fructose-1,6-bisphosphate | cytosol | 2.7.1.11 | SPRI_RS26720 and SPRI_RS31480 and SPRI_RS12085 | -
D-Fructose-1,6-bisphosphate 1-phosphohydrolase | H2O + D-fructose-1,6-bisphosphate => Phosphate + D-fructose-6-phosphate | cytosol | 3.1.3.11 | SPRI_RS13815 | -
D-fructose-1,6-bisphosphate D-glyceraldehyde-3-phosphate-lyase (glycerone-phosphate-forming) | D-fructose-1,6-bisphosphate <=> Glycerone-phosphate + Glyceraldehyde3-phosphate | cytosol | 4.1.2.13 | SPRI_RS17690 | -

Subsystem: Methane metabolism